One subsystem of AGORA2 Aeromonas hydrophila 14, a genome-scale metabolic model of Aeromonas hydrophila 14, version 2.01: 171 reactions and 107 genes.

1. Demand for ATP, Cytosolic
   ATP + Water → ADP + proton + hydrogenphosphate  (cytosol)
   MetaNetX MNXR892

2. DNA replication
   → DNA replication  (cytosol)
   Genes: unknown gene and IC34_RS14090 and IC34_RS13025 and unknown gene and IC34_RS12810 and (IC34_RS05085 or WP_010633259.1) and unknown gene and IC34_RS17795 and IC34_RS17790 and IC34_RS07445 and (WP_005307141.1 or IC34_RS14095) and IC34_RS16050 and IC34_RS07450 and IC34_RS11375 and (WP_017766631.1 or WP_017766375.1 or IC34_RS14080) and IC34_RS06750 and IC34_RS03100 and IC34_RS06760 and IC34_RS06925 and unknown gene and (IC34_RS04575 or WP_017764736.1) and IC34_RS05755 and (IC34_RS12440 or WP_017764547.1)

3. Protein biosynthesis
   → Protein biosynthesis  (cytosol)
   Genes: IC34_RS02740 and (IC34_RS08690 or IC34_RS05150) and IC34_RS10815 and IC34_RS10825 and IC34_RS10205 and IC34_RS18370 and unknown gene and IC34_RS20515 and IC34_RS17515 and IC34_RS19175 and IC34_RS13980 and IC34_RS10865 and IC34_RS10905 and IC34_RS10210 and IC34_RS13785 and IC34_RS05990 and IC34_RS10845 and IC34_RS10860 and IC34_RS07375 and IC34_RS10850 and IC34_RS14980 and IC34_RS10830 and IC34_RS18415 and IC34_RS10900 and unknown gene and (IC34_RS09695 or IC34_RS03575) and IC34_RS12475 and IC34_RS08255 and IC34_RS04420 and unknown gene and IC34_RS10855 and IC34_RS02165 and (IC34_RS03095 or IC34_RS02340) and unknown gene and IC34_RS10795 and IC34_RS13995 and IC34_RS12470 and unknown gene and IC34_RS07000 and IC34_RS05995 and unknown gene and IC34_RS13795 and unknown gene and IC34_RS10910 and IC34_RS12480 and IC34_RS10810 and IC34_RS18420 and IC34_RS10875 and unknown gene and IC34_RS10920 and IC34_RS00120 and IC34_RS10835 and IC34_RS10885 and (WP_017766225.1 or IC34_RS11180) and IC34_RS10870 and IC34_RS19955 and IC34_RS10840 and unknown gene and IC34_RS17120 and IC34_RS10895 and IC34_RS12920 and IC34_RS06855 and IC34_RS16250 and IC34_RS12455 and IC34_RS10890 and IC34_RS10880 and IC34_RS17575 and IC34_RS12465 and IC34_RS10805 and IC34_RS18425 and unknown gene and IC34_RS01420 and unknown gene and IC34_RS02335 and IC34_RS13790 and IC34_RS08240 and IC34_RS10915

4. RNA transcription
   → RNA transcription  (cytosol)
   Genes: unknown gene and (IC34_RS04570 or WP_017764735.1) and unknown gene and IC34_RS08245 and (WP_005307159.1 or IC34_RS14115) and (IC34_RS20660 or WP_005309383.1) and IC34_RS18405 and IC34_RS10800 and IC34_RS16270 and unknown genes and IC34_RS17935 and IC34_RS18410

Boundary reactions, cytosol, leaves the system: 4-Hydroxy-benzyl alcohol; 5-deoxyribose; 5-Methylthio-D-ribose; S-Adenosyl-4-methylthio-2-oxobutanoate; Hydroquinone; Sodium; Biotin; 5-Deoxyadenosine; KDO(2)-lipid IV(A) with laurate; [ThiS protein].

Boundary reactions, cytosol, both ways: 4,5-dihydroxy-2,3-pentanedione; Produced biomass; Sulfur; Thiocarboxy-[ThiS protein].

Boundary reactions, extracellular space, both ways: 1,5-Diaminopentane; 2-Demethylmenaquinone 8; 2-Hydroxyphenylacetate; L-dopa; 5-Fluorouracil; chenodeoxycholate; Acetate; Acetaldehyde; N-acetyl-D-glucosamine; (R)-Acetoin; Adenine; Adenosylcobalamin; L-alanine; L-alanyl-L-aspartate; L-alanyl-L-glutamine; L-alanyl-L-glutamate; L-alanylglycine; L-alanyl-L-histidine; L-alanyl-L-leucine; L-alanyl-L-threonine; Arbutin; L-arginine; Arsenobetaine; L-aspartate; Biotin; calcium(2+); Cob(I)alamin; Cob(II)alamin; Cadmium; L-cysteinylglycine; Choline; Cholate; Citrate; Chloride; Carbon dioxide; Co2+; Cu2+; deoxycholic acid; Gemcitabine; 2,2-Difluorodeoxyuridine; glycochenodeoxycholate; Dopamine; 2-deoxy-D-ribose; Ethanol; 5-Fluorocytosine; Fe2+; Fe3+; Ferrichrome; Formate; D-Fructose; L-Fucose 1-phosphate; Fumarate; D-Glucose 6-phosphate; D-Galactose; galactitol; D-Glucosamine; glycolaldehyde; glycocholate; D-glucose; L-glutamine; L-glutamate; Glycine; Glycyl-L-asparagine; Glycyl-L-aspartate; glycine betaine; Glycerol; Glycerol 3-phosphate; Gly-Cys; Glycyl-L-glutamine; Glycyl-L-glutamate; Glycylleucine; Glycyl-L-methionine; Glycylphenylalanine; Glycylproline; Glycyl-L-tyrosine; proton; Water; Hexadecanoate (n-C16:0); Hg2+; L-histidine; Hypoxanthine; L-isoleucine; Indole; potassium; D-lactate; L-lactate; Lactulose; L-leucine; L-lysine; L-malate; Maltose; Maltohexaose; maltotriose; D-Mannose; D-Mannose 6-phosphate; mannotriose (beta-1,4); methanol; D-Methionine; L-methionine; L-methionyl-L-alanine; L-methionine-R-sulfoxide; L-Methionine Sulfoxide; magnesium; Mn2+; D-Mannitol; Menaquinone 8; Sodium; Ammonium; NMN; Nitrite; Nitrate; O2; octadecanoate (n-C18:0); Ornithine; Lead; p-Cresol; L-phenylalanine; Protoheme; hydrogenphosphate; Pimelate; (R)-Pantothenate; Diphosphate; Phenylpropanoate; L-proline; Putrescine; R406; R788 (Fostamatinib); D-ribose; Riboflavin; Salicin; D-glucitol; L-serine; Siroheme; sulfate; Spermidine; Succinate; Sucrose; Taurine; taurocholate; taurochenodeoxycholate; Taurodeoxycholic acid; Thiamin; trimethylamine; Trimethylamine N-oxide; Trehalose; L-tryptophan; thiosulfate(2-); tetradecanoate (n-C14:0); L-tyrosine; uracil.

Boundary reactions, extracellular space, both ways: L-valine; Xanthine; Zinc.

Genes: IC34_RS14090, IC34_RS13025, IC34_RS12810, IC34_RS05085, WP_010633259.1, IC34_RS17795, IC34_RS17790, IC34_RS07445, WP_005307141.1, IC34_RS14095, IC34_RS16050, IC34_RS07450, IC34_RS11375, WP_017766631.1, WP_017766375.1, IC34_RS14080, IC34_RS06750, IC34_RS03100, IC34_RS06760, IC34_RS06925, IC34_RS04575, WP_017764736.1, IC34_RS05755, IC34_RS12440, WP_017764547.1, IC34_RS02740, IC34_RS08690, IC34_RS05150, IC34_RS10815, IC34_RS10825, IC34_RS10205, IC34_RS18370, IC34_RS20515, IC34_RS17515, IC34_RS19175, IC34_RS13980, IC34_RS10865, IC34_RS10905, IC34_RS10210, IC34_RS13785, IC34_RS05990, IC34_RS10845, IC34_RS10860, IC34_RS07375, IC34_RS10850, IC34_RS14980, IC34_RS10830, IC34_RS18415, IC34_RS10900, IC34_RS09695, IC34_RS03575, IC34_RS12475, IC34_RS08255, IC34_RS04420, IC34_RS10855, IC34_RS02165, IC34_RS03095, IC34_RS02340, IC34_RS10795, IC34_RS13995, IC34_RS12470, IC34_RS07000, IC34_RS05995, IC34_RS13795, IC34_RS10910, IC34_RS12480, IC34_RS10810, IC34_RS18420, IC34_RS10875, IC34_RS10920, IC34_RS00120, IC34_RS10835, IC34_RS10885, WP_017766225.1, IC34_RS11180, IC34_RS10870, IC34_RS19955, IC34_RS10840, IC34_RS17120, IC34_RS10895, IC34_RS12920, IC34_RS06855, IC34_RS16250, IC34_RS12455, IC34_RS10890, IC34_RS10880, IC34_RS17575, IC34_RS12465, IC34_RS10805, IC34_RS18425, IC34_RS01420, IC34_RS02335, IC34_RS13790, IC34_RS08240, IC34_RS10915, IC34_RS04570, WP_017764735.1, IC34_RS08245, WP_005307159.1, IC34_RS14115, IC34_RS20660, WP_005309383.1, IC34_RS18405, IC34_RS10800, IC34_RS16270, IC34_RS17935, IC34_RS18410

Subsystem: Exchange/demand reaction